# Metabolic pathways - Mycobacterium kansasii ATCC 12478 (part 2 of 9)
KEGG pathway mkn01100
Organism: Mycobacterium kansasii ATCC 12478 (Prokaryotes > Bacteria > Actinomycetota > Mycobacterium)
Projected from a reference pathway through KEGG orthologs, so not all of it need apply to this organism.
Only part of this genome's gene assignments is listed here.

Glycolysis (Embden-Meyerhof pathway), glucose => pyruvate (module M00001, complete in this genome):
10. Phosphoenolpyruvate <=> Pyruvate. ATP + Pyruvate <=> ADP + Phosphoenolpyruvate (R00200, EC 2.7.1.40). Catalysed by pyruvate kinase: MKAN_27955.

Lysine biosynthesis, succinyl-DAP pathway, aspartate => lysine (module M00016, complete in this genome):
1. L-Aspartate <=> 4-Phospho-L-aspartate. ATP + L-Aspartate <=> ADP + 4-Phospho-L-aspartate (R00480, EC 2.7.2.4). Catalysed by aspartate kinase: MKAN_13370.
2. 4-Phospho-L-aspartate <=> L-Aspartate 4-semialdehyde. L-Aspartate 4-semialdehyde + Orthophosphate + NADP+ <=> 4-Phospho-L-aspartate + NADPH + H+ (R02291, EC 1.2.1.11). Catalysed by aspartate-semialdehyde dehydrogenase: MKAN_13365.
3. L-Aspartate 4-semialdehyde <=> (2S,4S)-4-Hydroxy-2,3,4,5-tetrahydrodipicolinate. L-Aspartate 4-semialdehyde + Pyruvate <=> (2S,4S)-4-Hydroxy-2,3,4,5-tetrahydrodipicolinate + H2O (R10147, EC 4.3.3.7). Catalysed by 4-hydroxy-tetrahydrodipicolinate synthase: MKAN_06085, MKAN_25115, MKAN_26285.
4. (2S,4S)-4-Hydroxy-2,3,4,5-tetrahydrodipicolinate <=> 2,3,4,5-Tetrahydrodipicolinate. 2,3,4,5-Tetrahydrodipicolinate + NAD+ + H2O <=> (2S,4S)-4-Hydroxy-2,3,4,5-tetrahydrodipicolinate + NADH + H+ (R04198, EC 1.17.1.8). Catalysed by 4-hydroxy-tetrahydrodipicolinate reductase: MKAN_24990, MKAN_25005. Alternatively: 2,3,4,5-Tetrahydrodipicolinate + NADP+ + H2O <=> (2S,4S)-4-Hydroxy-2,3,4,5-tetrahydrodipicolinate + NADPH + H+ (R04199, EC 1.17.1.8). Catalysed by 4-hydroxy-tetrahydrodipicolinate reductase: MKAN_24990, MKAN_25005.
5. 2,3,4,5-Tetrahydrodipicolinate <=> N-Succinyl-2-L-amino-6-oxoheptanedioate. Succinyl-CoA + 2,3,4,5-Tetrahydrodipicolinate + H2O <=> CoA + N-Succinyl-2-L-amino-6-oxoheptanedioate (R04365, EC 2.3.1.117). Catalysed by 2,3,4,5-tetrahydropyridine-2,6-dicarboxylate N-succinyltransferase: MKAN_07065.
6. N-Succinyl-2-L-amino-6-oxoheptanedioate <=> N-Succinyl-LL-2,6-diaminoheptanedioate. N-Succinyl-LL-2,6-diaminoheptanedioate + 2-Oxoglutarate <=> N-Succinyl-2-L-amino-6-oxoheptanedioate + L-Glutamate (R04475, EC 2.6.1.17). Catalysed by acetylornithine/N-succinyldiaminopimelate aminotransferase: MKAN_28200; N-succinyldiaminopimelate aminotransferase: MKAN_09640.
7. N-Succinyl-LL-2,6-diaminoheptanedioate <=> LL-2,6-Diaminoheptanedioate. N-Succinyl-LL-2,6-diaminoheptanedioate + H2O <=> Succinate + LL-2,6-Diaminoheptanedioate (R02734, EC 3.5.1.18). Catalysed by succinyl-diaminopimelate desuccinylase: MKAN_07060.
8. LL-2,6-Diaminoheptanedioate <=> meso-2,6-Diaminoheptanedioate (R02735, EC 5.1.1.7). Catalysed by diaminopimelate epimerase: MKAN_25250.
9. meso-2,6-Diaminoheptanedioate <=> L-Lysine. meso-2,6-Diaminoheptanedioate <=> L-Lysine + CO2 (R00451, EC 4.1.1.20). Catalysed by diaminopimelate decarboxylase: MKAN_06420, MKAN_08485.

Methionine biosynthesis, aspartate => homoserine => methionine (module M00017, complete in this genome):
1. L-Aspartate <=> 4-Phospho-L-aspartate. Reaction R00480 (MKAN_13370), as in step 1 of module M00016.
2. 4-Phospho-L-aspartate <=> L-Aspartate 4-semialdehyde. Reaction R02291 (MKAN_13365), as in step 2 of module M00016.
3. L-Aspartate 4-semialdehyde <=> L-Homoserine. L-Homoserine + NAD+ <=> L-Aspartate 4-semialdehyde + NADH + H+ (R01773, EC 1.1.1.3). Catalysed by homoserine dehydrogenase: MKAN_06415. Alternatively: L-Homoserine + NADP+ <=> L-Aspartate 4-semialdehyde + NADPH + H+ (R01775, EC 1.1.1.3). Catalysed by homoserine dehydrogenase: MKAN_06415.
4. L-Homoserine <=> O-Succinyl-L-homoserine. Succinyl-CoA + L-Homoserine <=> CoA + O-Succinyl-L-homoserine (R01777, EC 2.3.1.46). Catalysed by homoserine O-acetyltransferase/O-succinyltransferase: MKAN_20600.
5. O-Succinyl-L-homoserine <=> L-Cystathionine. O-Succinyl-L-homoserine + L-Cysteine <=> L-Cystathionine + Succinate (R03260, EC 2.5.1.48). Catalysed by cystathionine gamma-synthase: MKAN_08130.
6. From the product of step 3: L-Homoserine <=> O-Phospho-L-homoserine. ATP + L-Homoserine <=> ADP + O-Phospho-L-homoserine (R01771, EC 2.7.1.39). Catalysed by homoserine kinase: MKAN_06405.
7. O-Phospho-L-homoserine <=> L-Cystathionine. Reaction R13363.
8. L-Cystathionine <=> L-Homocysteine. L-Cystathionine + H2O <=> L-Homocysteine + Ammonia + Pyruvate (R01286, EC 4.4.1.13). Catalysed by cysteine-S-conjugate beta-lyase: MKAN_04045.
9. L-Homocysteine <=> L-Methionine. 5-Methyltetrahydrofolate + L-Homocysteine <=> Tetrahydrofolate + L-Methionine (R00946, EC 2.1.1.13). Catalysed by 5-methyltetrahydrofolate--homocysteine methyltransferase: MKAN_02325. Alternatively: 5-Methyltetrahydropteroyltri-L-glutamate + L-Homocysteine <=> Tetrahydropteroyltri-L-glutamate + L-Methionine (R04405, EC 2.1.1.14). Catalysed by 5-methyltetrahydropteroyltriglutamate--homocysteine methyltransferase: MKAN_07725.

Cobalamin biosynthesis, cobyrinate a,c-diamide => cobalamin (module M00122, complete in this genome):
1. Cob(II)yrinate a,c diamide <=> Adenosyl cobyrinate a,c diamide. 2 ATP + 2 Cob(II)yrinate a,c diamide + [Reduced NADPH---hemoprotein reductase] <=> 2 Triphosphate + 2 Adenosyl cobyrinate a,c diamide + [Oxidized NADPH---hemoprotein reductase] (R12184, EC 2.5.1.17). Catalysed by cob(I)alamin adenosyltransferase: MKAN_06320; cob(I)alamin adenosyltransferase: MKAN_24750.
2. Adenosyl cobyrinate a,c diamide <=> Adenosyl cobyrinate hexaamide. Adenosyl cobyrinate a,c diamide + 4 L-Glutamine + 4 ATP + 4 H2O <=> Adenosyl cobyrinate hexaamide + 4 L-Glutamate + 4 Orthophosphate + 4 ADP (R05225, EC 6.3.5.10). Catalysed by adenosylcobyric acid synthase: MKAN_24560.
3. Adenosyl cobyrinate hexaamide <=> Adenosyl cobinamide. ATP + Adenosyl cobyrinate hexaamide + (R)-1-Aminopropan-2-ol <=> ADP + Orthophosphate + Adenosyl cobinamide (R07302, EC 6.3.1.10). Catalysed by adenosylcobinamide-phosphate synthase: MKAN_03275.
4. Adenosyl cobinamide <=> Adenosyl cobinamide phosphate. Adenosyl cobinamide + ATP <=> Adenosyl cobinamide phosphate + ADP (R05221, EC 2.7.1.156). Catalysed by adenosylcobinamide kinase / adenosylcobinamide-phosphate guanylyltransferase: MKAN_02945, MKAN_20435. Alternatively: Adenosyl cobinamide + GTP <=> Adenosyl cobinamide phosphate + GDP (R06558, EC 2.7.1.156). Catalysed by adenosylcobinamide kinase / adenosylcobinamide-phosphate guanylyltransferase: MKAN_02945, MKAN_20435.
Alternative to steps 3-4: Adenosyl cobyrinate hexaamide <=> Adenosyl cobinamide phosphate. Adenosyl cobyrinate hexaamide + D-1-Aminopropan-2-ol O-phosphate + ATP <=> Adenosyl cobinamide phosphate + ADP + Orthophosphate (R06529, EC 6.3.1.10). Catalysed by adenosylcobinamide-phosphate synthase: MKAN_03275.
5. Adenosyl cobinamide phosphate <=> Adenosine-GDP-cobinamide. Adenosyl cobinamide phosphate + GTP <=> Adenosine-GDP-cobinamide + Diphosphate (R05222, EC 2.7.7.62). Catalysed by adenosylcobinamide kinase / adenosylcobinamide-phosphate guanylyltransferase: MKAN_02945, MKAN_20435.
6. New starting compound: Dimethylbenzimidazole <=> N1-(5-Phospho-alpha-D-ribosyl)-5,6-dimethylbenzimidazole. Nicotinate D-ribonucleotide + Dimethylbenzimidazole <=> Nicotinate + N1-(5-Phospho-alpha-D-ribosyl)-5,6-dimethylbenzimidazole + H+ (R04148, EC 2.4.2.21). Catalysed by nicotinate-nucleotide--dimethylbenzimidazole phosphoribosyltransferase: MKAN_02950.
7. N1-(5-Phospho-alpha-D-ribosyl)-5,6-dimethylbenzimidazole <=> alpha-Ribazole. N1-(5-Phospho-alpha-D-ribosyl)-5,6-dimethylbenzimidazole + H2O <=> alpha-Ribazole + Orthophosphate (R04594, EC 3.1.3.73). Catalysed by ribonuclease H / adenosylcobalamin/alpha-ribazole phosphatase: MKAN_03240.
8. Adenosine-GDP-cobinamide + alpha-Ribazole <=> Cobamide coenzyme. Cobamide coenzyme + GMP <=> Adenosine-GDP-cobinamide + alpha-Ribazole (R05223, EC 2.7.8.26). Catalysed by adenosylcobinamide-GDP ribazoletransferase: MKAN_02955.

Gluconeogenesis, oxaloacetate => fructose-6P (module M00003, complete in this genome):
1. Oxaloacetate <=> Phosphoenolpyruvate. GTP + Oxaloacetate <=> GDP + Phosphoenolpyruvate + CO2 (R00431, EC 4.1.1.32). Catalysed by phosphoenolpyruvate carboxykinase (GTP): MKAN_16535. Alternatively: ITP + Oxaloacetate <=> IDP + Phosphoenolpyruvate + CO2 (R00726, EC 4.1.1.32). Catalysed by phosphoenolpyruvate carboxykinase (GTP): MKAN_16535.
2. Phosphoenolpyruvate <=> 2-Phospho-D-glycerate. Reaction R00658 (eno), as in step 9 of module M00001.
3. 2-Phospho-D-glycerate <=> 3-Phospho-D-glycerate. Reaction R01518 (gpmA), as in step 8 of module M00001.
4. 3-Phospho-D-glycerate <=> 3-Phospho-D-glyceroyl phosphate. Reaction R01512 (pgk), as in step 7 of module M00001.
5. 3-Phospho-D-glyceroyl phosphate <=> D-Glyceraldehyde 3-phosphate. Reaction R01061 (gapA), as in step 6 of module M00001.
6. D-Glyceraldehyde 3-phosphate <=> Glycerone phosphate. Reaction R01015 (MKAN_26945), as in step 5 of module M00001.
7. Glycerone phosphate + D-Glyceraldehyde 3-phosphate <=> D-Fructose 1,6-bisphosphate. Reaction R01068 (MKAN_17620), as in step 4 of module M00001.
8. D-Fructose 1,6-bisphosphate <=> D-Fructose 6-phosphate. D-Fructose 1,6-bisphosphate + H2O <=> D-Fructose 6-phosphate + Orthophosphate (R00762, EC 3.1.3.11). Catalysed by fructose-1,6-bisphosphatase II: MKAN_08020.

C5 isoprenoid biosynthesis, non-mevalonate pathway (module M00096, complete in this genome):
1. D-Glyceraldehyde 3-phosphate + Pyruvate <=> 1-Deoxy-D-xylulose 5-phosphate. Pyruvate + D-Glyceraldehyde 3-phosphate <=> 1-Deoxy-D-xylulose 5-phosphate + CO2 (R05636, EC 2.2.1.7). Catalysed by 1-deoxy-D-xylulose-5-phosphate synthase: MKAN_25485.
2. 1-Deoxy-D-xylulose 5-phosphate <=> 2-C-Methyl-D-erythritol 4-phosphate. 2-C-Methyl-D-erythritol 4-phosphate + NADP+ <=> 1-Deoxy-D-xylulose 5-phosphate + NADPH + H+ (R05688, EC 1.1.1.267). Catalysed by 1-deoxy-D-xylulose-5-phosphate reductoisomerase: MKAN_24515.
3. 2-C-Methyl-D-erythritol 4-phosphate <=> 4-(Cytidine 5'-diphospho)-2-C-methyl-D-erythritol. 2-C-Methyl-D-erythritol 4-phosphate + CTP <=> 4-(Cytidine 5'-diphospho)-2-C-methyl-D-erythritol + Diphosphate (R05633, EC 2.7.7.60). Catalysed by 2-C-methyl-D-erythritol 4-phosphate cytidylyltransferase: MKAN_12255.
4. 4-(Cytidine 5'-diphospho)-2-C-methyl-D-erythritol <=> 2-Phospho-4-(cytidine 5'-diphospho)-2-C-methyl-D-erythritol. 4-(Cytidine 5'-diphospho)-2-C-methyl-D-erythritol + ATP <=> 2-Phospho-4-(cytidine 5'-diphospho)-2-C-methyl-D-erythritol + ADP (R05634, EC 2.7.1.148). Catalysed by 4-diphosphocytidyl-2-C-methyl-D-erythritol kinase: MKAN_08540.
5. 2-Phospho-4-(cytidine 5'-diphospho)-2-C-methyl-D-erythritol <=> 2-C-Methyl-D-erythritol 2,4-cyclodiphosphate. 2-Phospho-4-(cytidine 5'-diphospho)-2-C-methyl-D-erythritol <=> 2-C-Methyl-D-erythritol 2,4-cyclodiphosphate + CMP (R05637, EC 4.6.1.12). Catalysed by 2-C-methyl-D-erythritol 2,4-cyclodiphosphate synthase: MKAN_12250.
6. 2-C-Methyl-D-erythritol 2,4-cyclodiphosphate <=> 1-Hydroxy-2-methyl-2-butenyl 4-diphosphate. 2-C-Methyl-D-erythritol 2,4-cyclodiphosphate + 2 Reduced ferredoxin <=> 1-Hydroxy-2-methyl-2-butenyl 4-diphosphate + H2O + 2 Oxidized ferredoxin (R08689, EC 1.17.7.1). Catalysed by (E)-4-hydroxy-3-methylbut-2-enyl-diphosphate synthase: MKAN_24525. Alternatively: 1-Hydroxy-2-methyl-2-butenyl 4-diphosphate + H2O + Oxidized flavodoxin <=> 2-C-Methyl-D-erythritol 2,4-cyclodiphosphate + Reduced flavodoxin (R10859, EC 1.17.7.3). Catalysed by (E)-4-hydroxy-3-methylbut-2-enyl-diphosphate synthase: MKAN_24525.
7. 1-Hydroxy-2-methyl-2-butenyl 4-diphosphate <=> Isopentenyl diphosphate. 1-Hydroxy-2-methyl-2-butenyl 4-diphosphate + 2 Reduced ferredoxin + 2 H+ <=> Isopentenyl diphosphate + 2 Oxidized ferredoxin + H2O (R05884, EC 1.17.7.4). Catalysed by 4-hydroxy-3-methylbut-2-en-1-yl diphosphate reductase: MKAN_07965.
8. Isopentenyl diphosphate <=> Dimethylallyl diphosphate (R01123, EC 5.3.3.2). Catalysed by isopentenyl-diphosphate Delta-isomerase: MKAN_10500.

Heme biosynthesis, bacteria, glutamyl-tRNA => coproporphyrin III => heme (module M00926, complete in this genome):
1. L-Glutamyl-tRNA(Glu) <=> (S)-4-Amino-5-oxopentanoate. L-Glutamyl-tRNA(Glu) + NADPH + H+ <=> (S)-4-Amino-5-oxopentanoate + tRNA(Glu) + NADP+ (R04109, EC 1.2.1.70). Catalysed by glutamyl-tRNA reductase: MKAN_18485.
2. (S)-4-Amino-5-oxopentanoate <=> 5-Aminolevulinate. 5-Aminolevulinate <=> (S)-4-Amino-5-oxopentanoate (R02272, EC 5.4.3.8). Catalysed by glutamate-1-semialdehyde 2,1-aminomutase: MKAN_18655.
3. 5-Aminolevulinate <=> Porphobilinogen. 2 5-Aminolevulinate <=> Porphobilinogen + 2 H2O (R00036, EC 4.2.1.24). Catalysed by porphobilinogen synthase: MKAN_18500.
4. Porphobilinogen <=> Hydroxymethylbilane. 4 Porphobilinogen + H2O <=> Hydroxymethylbilane + 4 Ammonia (R00084, EC 2.5.1.61). Catalysed by hydroxymethylbilane synthase: MKAN_18490.
5. Hydroxymethylbilane <=> Uroporphyrinogen III. Hydroxymethylbilane <=> Uroporphyrinogen III + H2O (R03165, EC 4.2.1.75). Catalysed by uroporphyrinogen-III synthase: MKAN_16850; uroporphyrinogen III methyltransferase / synthase: MKAN_18495.
6. Uroporphyrinogen III <=> Coproporphyrinogen III. Uroporphyrinogen III <=> Coproporphyrinogen III + 4 CO2 (R03197, EC 4.1.1.37). Catalysed by uroporphyrinogen decarboxylase: MKAN_25520.
7. Coproporphyrinogen III <=> Coproporphyrin III. Coproporphyrinogen III + 3 Oxygen <=> Coproporphyrin III + 3 Hydrogen peroxide (R04178, EC 1.3.3.15). Catalysed by protoporphyrinogen/coproporphyrinogen III oxidase: MKAN_22950, MKAN_25525.
8. Coproporphyrin III <=> Fe-coproporphyrin III. Fe-coproporphyrin III + 2 H+ <=> Coproporphyrin III + Fe2+ (R11329, EC 4.99.1.9). Catalysed by protoporphyrin/coproporphyrin ferrochelatase: MKAN_27245.
9. Fe-coproporphyrin III <=> Heme. Fe-coproporphyrin III + 2 Hydrogen peroxide <=> Heme + 2 CO2 + 4 H2O (R11522, EC 1.3.98.5). Catalysed by hydrogen peroxide-dependent heme synthase: MKAN_25530.

Deoxyribonucleotide biosynthesis, ADP/GDP/CDP/UDP => dATP/dGTP/dCTP/dUTP (module M00053, complete in this genome):
1. ADP <=> dADP. dADP + Thioredoxin disulfide + H2O <=> Thioredoxin + ADP (R02017, EC 1.17.4.1). Catalysed by ribonucleoside-diphosphate reductase alpha chain: MKAN_19005, MKAN_23175; ribonucleoside-diphosphate reductase beta chain: MKAN_16710, MKAN_23190.
2. dADP <=> dATP. ATP + dADP <=> ADP + dATP (R01137, EC 2.7.4.6). Catalysed by nucleoside-diphosphate kinase: MKAN_05350.
3. New starting compound: GDP <=> dGDP. dGDP + Thioredoxin disulfide + H2O <=> GDP + Thioredoxin (R02019, EC 1.17.4.1). Catalysed by ribonucleoside-diphosphate reductase alpha chain: MKAN_19005, MKAN_23175; ribonucleoside-diphosphate reductase beta chain: MKAN_16710, MKAN_23190.
4. dGDP <=> dGTP. ATP + dGDP <=> ADP + dGTP (R01857, EC 2.7.4.6). Catalysed by nucleoside-diphosphate kinase: MKAN_05350.
5. New starting compound: CDP <=> dCDP. dCDP + Thioredoxin disulfide + H2O <=> Thioredoxin + CDP (R02024, EC 1.17.4.1). Catalysed by ribonucleoside-diphosphate reductase alpha chain: MKAN_19005, MKAN_23175; ribonucleoside-diphosphate reductase beta chain: MKAN_16710, MKAN_23190.
6. dCDP <=> dCTP. ATP + dCDP <=> ADP + dCTP (R02326, EC 2.7.4.6). Catalysed by nucleoside-diphosphate kinase: MKAN_05350.
7. New starting compound: UDP <=> dUDP. dUDP + Thioredoxin disulfide + H2O <=> Thioredoxin + UDP (R02018, EC 1.17.4.1). Catalysed by ribonucleoside-diphosphate reductase alpha chain: MKAN_19005, MKAN_23175; ribonucleoside-diphosphate reductase beta chain: MKAN_16710, MKAN_23190.
8. dUDP <=> dUTP. ATP + dUDP <=> ADP + dUTP (R02331, EC 2.7.4.6). Catalysed by nucleoside-diphosphate kinase: MKAN_05350.

Siroheme biosynthesis, glutamyl-tRNA => siroheme (module M00846, complete in this genome):
1. L-Glutamyl-tRNA(Glu) <=> (S)-4-Amino-5-oxopentanoate. Reaction R04109 (MKAN_18485), as in step 1 of module M00926.
2. (S)-4-Amino-5-oxopentanoate <=> 5-Aminolevulinate. Reaction R02272 (MKAN_18655), as in step 2 of module M00926.
3. 5-Aminolevulinate <=> Porphobilinogen. Reaction R00036 (MKAN_18500), as in step 3 of module M00926.
4. Porphobilinogen <=> Hydroxymethylbilane. Reaction R00084 (MKAN_18490), as in step 4 of module M00926.
5. Hydroxymethylbilane <=> Uroporphyrinogen III. Reaction R03165 (MKAN_16850, MKAN_18495), as in step 5 of module M00926.
6. Uroporphyrinogen III <=> Precorrin 2. 2 S-Adenosyl-L-methionine + Uroporphyrinogen III <=> 2 S-Adenosyl-L-homocysteine + Precorrin 2 (R03194, EC 2.1.1.107). Catalysed by uroporphyrin-III C-methyltransferase / precorrin-2 dehydrogenase / sirohydrochlorin ferrochelatase: MKAN_24760; uroporphyrinogen III methyltransferase / synthase: MKAN_18495.
7. Precorrin 2 <=> Sirohydrochlorin. Precorrin 2 + NAD+ <=> Sirohydrochlorin + NADH + H+ (R03947, EC 1.3.1.76). Catalysed by uroporphyrin-III C-methyltransferase / precorrin-2 dehydrogenase / sirohydrochlorin ferrochelatase: MKAN_24760.
8. Sirohydrochlorin <=> Siroheme. Siroheme + 2 H+ <=> Fe2+ + Sirohydrochlorin (R02864, EC 4.99.1.4). Catalysed by uroporphyrin-III C-methyltransferase / precorrin-2 dehydrogenase / sirohydrochlorin ferrochelatase: MKAN_24760.

Citrate cycle, first carbon oxidation, oxaloacetate => 2-oxoglutarate (module M00010, complete in this genome):
1. Oxaloacetate + Acetyl-CoA <=> Citrate. Citrate + CoA <=> Acetyl-CoA + H2O + Oxaloacetate (R00351, EC 2.3.3.1). Catalysed by citrate synthase: gltA (MKAN_09395), MKAN_09405, MKAN_22020.
2. Citrate <=> Isocitrate. Citrate <=> cis-Aconitate + H2O (R01325, EC 4.2.1.3). Catalysed by aconitate hydratase: MKAN_27190. Then: Isocitrate <=> cis-Aconitate + H2O (R01900, EC 4.2.1.3). Catalysed by aconitate hydratase: MKAN_27190. Alternatively: Citrate <=> Isocitrate (R01324, EC 4.2.1.3). Catalysed by aconitate hydratase: MKAN_27190.
3. Isocitrate <=> 2-Oxoglutarate. Isocitrate + NADP+ <=> Oxalosuccinate + NADPH + H+ (R01899, EC 1.1.1.42). Catalysed by isocitrate dehydrogenase: MKAN_12150, MKAN_15310, MKAN_20610. Then: Oxalosuccinate <=> 2-Oxoglutarate + CO2 (R00268, EC 1.1.1.42). Catalysed by isocitrate dehydrogenase: MKAN_12150, MKAN_15310, MKAN_20610. Alternatively: Isocitrate + NADP+ <=> 2-Oxoglutarate + CO2 + NADPH + H+ (R00267, EC 1.1.1.42). Catalysed by isocitrate dehydrogenase: MKAN_12150, MKAN_15310, MKAN_20610.

Citrate cycle, second carbon oxidation, 2-oxoglutarate => oxaloacetate (module M00011, complete in this genome):
1. 2-Oxoglutarate + Enzyme N6-(lipoyl)lysine => [Dihydrolipoyllysine-residue succinyltransferase] S-succinyldihydrolipoyllysine. 2-Oxoglutarate + Thiamin diphosphate <=> 3-Carboxy-1-hydroxypropyl-ThPP + CO2 (R00621, EC 1.2.4.2). Catalysed by multifunctional 2-oxoglutarate metabolism enzyme: kgd (MKAN_06840). Then: 3-Carboxy-1-hydroxypropyl-ThPP + Enzyme N6-(lipoyl)lysine <=> [Dihydrolipoyllysine-residue succinyltransferase] S-succinyldihydrolipoyllysine + Thiamin diphosphate (R03316, EC 1.2.4.2). Catalysed by multifunctional 2-oxoglutarate metabolism enzyme: kgd. Alternatively: 2-Oxoglutarate + Enzyme N6-(lipoyl)lysine <=> [Dihydrolipoyllysine-residue succinyltransferase] S-succinyldihydrolipoyllysine + CO2 (R01700, EC 1.2.4.2). Catalysed by multifunctional 2-oxoglutarate metabolism enzyme: kgd.
2. [Dihydrolipoyllysine-residue succinyltransferase] S-succinyldihydrolipoyllysine => Succinyl-CoA + Enzyme N6-(dihydrolipoyl)lysine. Succinyl-CoA + Enzyme N6-(dihydrolipoyl)lysine <=> CoA + [Dihydrolipoyllysine-residue succinyltransferase] S-succinyldihydrolipoyllysine (R02570, EC 2.3.1.61). Catalysed by multifunctional 2-oxoglutarate metabolism enzyme: kgd.
3. Enzyme N6-(dihydrolipoyl)lysine <=> Enzyme N6-(lipoyl)lysine. Enzyme N6-(dihydrolipoyl)lysine + NAD+ <=> Enzyme N6-(lipoyl)lysine + NADH + H+ (R07618, EC 1.8.1.4). Catalysed by dihydrolipoyl dehydrogenase: MKAN_18225.
Alternative to steps 1-2: 2-Oxoglutarate <=> Succinyl-CoA. 2 Reduced ferredoxin + Succinyl-CoA + CO2 + 2 H+ <=> 2 Oxidized ferredoxin + 2-Oxoglutarate + CoA (R01197, EC 1.2.7.11, 1.2.7.3). Catalysed by 2-oxoglutarate/2-oxoacid ferredoxin oxidoreductase subunit alpha: MKAN_05400; 2-oxoglutarate/2-oxoacid ferredoxin oxidoreductase subunit beta: MKAN_05395.
4. Succinyl-CoA <=> Succinate. ATP + Succinate + CoA <=> ADP + Orthophosphate + Succinyl-CoA (R00405, EC 6.2.1.5). Catalysed by succinyl-CoA synthetase alpha subunit: MKAN_08980; succinyl-CoA synthetase beta subunit: MKAN_08985.
5. Succinate <=> Fumarate. Quinone + Succinate <=> Hydroquinone + Fumarate (R02164, EC 1.3.5.1). Catalysed by succinate dehydrogenase flavoprotein subunit: sdhA (MKAN_16810), MKAN_20750; succinate dehydrogenase iron-sulfur subunit: MKAN_16805, MKAN_20745.
6. Fumarate <=> (S)-Malate. (S)-Malate <=> Fumarate + H2O (R01082, EC 4.2.1.2). Catalysed by fumarate hydratase, class II: MKAN_08025.
7. (S)-Malate <=> Oxaloacetate. (S)-Malate + NAD+ <=> Oxaloacetate + NADH + H+ (R00342, EC 1.1.1.37). Catalysed by malate dehydrogenase: MKAN_06865. Alternatively: (S)-Malate + Quinone <=> Oxaloacetate + Hydroquinone (R00361, EC 1.1.5.4). Catalysed by malate dehydrogenase (quinone): MKAN_24735.

Trans-cinnamate degradation, trans-cinnamate => acetyl-CoA (module M00545, complete in this genome):
1. trans-Cinnamate <=> cis-3-(3-Carboxyethenyl)-3,5-cyclohexadiene-1,2-diol. trans-Cinnamate + Oxygen + NADH + H+ <=> cis-3-(3-Carboxyethenyl)-3,5-cyclohexadiene-1,2-diol + NAD+ (R06783, EC 1.14.12.19). Catalysed by 3-phenylpropionate/trans-cinnamate dioxygenase ferredoxin reductase component: MKAN_00605, MKAN_23810.
2. cis-3-(3-Carboxyethenyl)-3,5-cyclohexadiene-1,2-diol <=> trans-2,3-Dihydroxycinnamate. Reaction R06785.
3. From the substrate of step 1: trans-Cinnamate <=> trans-3-Hydroxycinnamate. Reaction R06781.
4. trans-3-Hydroxycinnamate <=> trans-2,3-Dihydroxycinnamate. trans-3-Hydroxycinnamate + Oxygen + NADH + H+ <=> trans-2,3-Dihydroxycinnamate + H2O + NAD+ (R06787, EC 1.14.13.127). Catalysed by 3-(3-hydroxy-phenyl)propionate hydroxylase: MKAN_03140, mhpA (MKAN_10220), MKAN_22325.
5. trans-2,3-Dihydroxycinnamate <=> 2-Hydroxy-6-ketononatrienedioate. trans-2,3-Dihydroxycinnamate + Oxygen <=> 2-Hydroxy-6-ketononatrienedioate (R06788, EC 1.13.11.16). Catalysed by 2,3-dihydroxyphenylpropionate 1,2-dioxygenase: mhpB (MKAN_10215).
6. 2-Hydroxy-6-ketononatrienedioate <=> 2-Hydroxy-2,4-pentadienoate. 2-Hydroxy-6-ketononatrienedioate + H2O <=> 2-Hydroxy-2,4-pentadienoate + Fumarate (R06789, EC 3.7.1.14). Catalysed by 2-hydroxy-6-oxonona-2,4-dienedioate hydrolase: MKAN_09895, MKAN_10225.
7. 2-Hydroxy-2,4-pentadienoate <=> 4-Hydroxy-2-oxopentanoate. 2-Hydroxy-2,4-pentadienoate + H2O <=> 4-Hydroxy-2-oxopentanoate (R02601, EC 4.2.1.80). Catalysed by 2-keto-4-pentenoate hydratase: MKAN_11845, MKAN_22335.
8. 4-Hydroxy-2-oxopentanoate <=> Acetaldehyde. Acetaldehyde + Pyruvate <=> 4-Hydroxy-2-oxopentanoate (R00750, EC 4.1.3.39). Catalysed by 4-hydroxy 2-oxovalerate aldolase: MKAN_11835, MKAN_22345.
9. Acetaldehyde <=> Acetyl-CoA. Acetaldehyde + CoA + NAD+ <=> Acetyl-CoA + NADH + H+ (R00228, EC 1.2.1.10). Catalysed by acetaldehyde dehydrogenase / alcohol dehydrogenase: MKAN_22935; acetaldehyde dehydrogenase: MKAN_11840, MKAN_22340.

Pyrimidine deoxyribonucleotide biosynthesis, UDP => dTTP (module M00938, complete in this genome):
1. UDP <=> dUDP. Reaction R02018 (MKAN_19005, MKAN_23175, MKAN_16710, MKAN_23190), as in step 7 of module M00053.
2. dUDP <=> dUTP. Reaction R02331 (MKAN_05350), as in step 8 of module M00053.
3. dUTP <=> dUMP. dUTP + H2O <=> dUMP + Diphosphate (R02100, EC 3.6.1.23). Catalysed by dUTP diphosphatase: MKAN_25390.
4. dUMP <=> dTMP. dUMP + 5,10-Methylenetetrahydrofolate <=> Dihydrofolate + dTMP (R02101, EC 2.1.1.45). Catalysed by thymidylate synthase: MKAN_25075. Alternatively: 5,10-Methylenetetrahydrofolate + dUMP + NADPH + H+ <=> Tetrahydrofolate + dTMP + NADP+ (R06613, EC 2.1.1.148). Catalysed by thymidylate synthase (FAD): MKAN_25110.
5. dTMP <=> dTDP. ATP + dTMP <=> ADP + dTDP (R02094, EC 2.7.4.9). Catalysed by dTMP kinase: MKAN_21275.
6. dTDP <=> dTTP. ATP + dTDP <=> ADP + dTTP (R02093, EC 2.7.4.6). Catalysed by nucleoside-diphosphate kinase: MKAN_05350.

UDP-MurNAc biosynthesis, Fru-6P => UDP-MurNAc (module M00995, complete in this genome):
1. D-Fructose 6-phosphate <=> D-Glucosamine 6-phosphate. L-Glutamine + D-Fructose 6-phosphate <=> L-Glutamate + D-Glucosamine 6-phosphate (R00768, EC 2.6.1.16). Catalysed by glutamine---fructose-6-phosphate transaminase (isomerizing): MKAN_20135.
2. D-Glucosamine 6-phosphate <=> alpha-D-Glucosamine 1-phosphate. alpha-D-Glucosamine 1-phosphate <=> D-Glucosamine 6-phosphate (R02060, EC 5.4.2.10). Catalysed by phosphoglucosamine mutase: MKAN_20105.
3. alpha-D-Glucosamine 1-phosphate <=> N-Acetyl-alpha-D-glucosamine 1-phosphate. Acetyl-CoA + alpha-D-Glucosamine 1-phosphate <=> CoA + N-Acetyl-alpha-D-glucosamine 1-phosphate (R05332, EC 2.3.1.157). Catalysed by bifunctional UDP-N-acetylglucosamine pyrophosphorylase / glucosamine-1-phosphate N-acetyltransferase: glmU (MKAN_08500).
4. N-Acetyl-alpha-D-glucosamine 1-phosphate <=> UDP-N-acetyl-alpha-D-glucosamine. UTP + N-Acetyl-alpha-D-glucosamine 1-phosphate <=> Diphosphate + UDP-N-acetyl-alpha-D-glucosamine (R00416, EC 2.7.7.23). Catalysed by bifunctional UDP-N-acetylglucosamine pyrophosphorylase / glucosamine-1-phosphate N-acetyltransferase: glmU.
5. UDP-N-acetyl-alpha-D-glucosamine <=> UDP-N-acetyl-3-(1-carboxyvinyl)-D-glucosamine. Phosphoenolpyruvate + UDP-N-acetyl-alpha-D-glucosamine <=> UDP-N-acetyl-3-(1-carboxyvinyl)-D-glucosamine + Orthophosphate (R00660, EC 2.5.1.7). Catalysed by UDP-N-acetylglucosamine 1-carboxyvinyltransferase: MKAN_06315.
6. UDP-N-acetyl-3-(1-carboxyvinyl)-D-glucosamine <=> UDP-N-acetylmuramate. UDP-N-acetylmuramate + NAD+ <=> UDP-N-acetyl-3-(1-carboxyvinyl)-D-glucosamine + NADH + H+ (R03191, EC 1.3.1.98). Catalysed by UDP-N-acetylmuramate dehydrogenase: murB (MKAN_18315). Alternatively: UDP-N-acetylmuramate + NADP+ <=> UDP-N-acetyl-3-(1-carboxyvinyl)-D-glucosamine + NADPH + H+ (R03192, EC 1.3.1.98). Catalysed by UDP-N-acetylmuramate dehydrogenase: murB.

Glyoxylate cycle (module M00012, complete in this genome):
1. Acetyl-CoA + Oxaloacetate <=> Citrate. Reaction R00351 (gltA, MKAN_09405, MKAN_22020), as in step 1 of module M00010.
2. Citrate <=> cis-Aconitate. Reaction R01325 (MKAN_27190), as in step 2 of module M00010.
3. cis-Aconitate <=> Isocitrate. Reaction R01900 (MKAN_27190), as in step 2 of module M00010.
4. Isocitrate <=> Glyoxylate. Isocitrate <=> Succinate + Glyoxylate (R00479, EC 4.1.3.1). Catalysed by isocitrate/methylisocitrate lyase: MKAN_00955, MKAN_18250.
5. Acetyl-CoA + Glyoxylate <=> (S)-Malate. (S)-Malate + CoA <=> Acetyl-CoA + H2O + Glyoxylate (R00472, EC 2.3.3.9). Catalysed by malate synthase: MKAN_00400.
6. (S)-Malate <=> Oxaloacetate. Reaction R00342 (MKAN_06865), as in step 7 of module M00011.

Lycopene biosynthesis, geranylgeranyl-PP => lycopene (module M00097, complete in this genome):
1. Geranylgeranyl diphosphate <=> Prephytoene diphosphate. 2 Geranylgeranyl diphosphate <=> Diphosphate + Prephytoene diphosphate (R02065, EC 2.5.1.32). Catalysed by 15-cis-phytoene synthase: MKAN_10475.
2. Prephytoene diphosphate <=> 15-cis-Phytoene. Prephytoene diphosphate <=> Diphosphate + 15-cis-Phytoene (R04218, EC 2.5.1.32). Catalysed by 15-cis-phytoene synthase: MKAN_10475.
3. 15-cis-Phytoene <=> 15,9'-dicis-Phytofluene. Reaction R09653.
4. 15,9'-dicis-Phytofluene <=> 9,15,9'-tricis-zeta-Carotene. Reaction R09654.
5. 9,15,9'-tricis-zeta-Carotene <=> 9,9'-dicis-zeta-Carotene. Reaction R09655.
6. 9,9'-dicis-zeta-Carotene <=> 7,9,9'-tricis-Neurosporene. Reaction R09656.
7. 7,9,9'-tricis-Neurosporene <=> 7,9,7',9'-tetracis-Lycopene. Reaction R09658.
8. 7,9,7',9'-tetracis-Lycopene <=> Lycopene. Reaction R07512.
9. From the product of step 2: 15-cis-Phytoene <=> all-trans-Phytofluene. 15-cis-Phytoene + Acceptor <=> all-trans-Phytofluene + Reduced acceptor (R09692, EC 1.3.99.28, 1.3.99.29, 1.3.99.31). Catalysed by phytoene desaturase: MKAN_10470.
10. all-trans-Phytofluene <=> all-trans-zeta-Carotene. all-trans-Phytofluene + Acceptor <=> all-trans-zeta-Carotene + Reduced acceptor (R04787, EC 1.3.99.28, 1.3.99.29, 1.3.99.31). Catalysed by phytoene desaturase: MKAN_10470.
